pyrimidine deoxyribonucleotides de novo biosynthesis III in an organism or community that the file does not name
Subsystem of Fischerella-sp-NIES-3754 (paromita98/RECONSTRUCTION-OF-GENOME-SCALE-METABOLIC-MODEL), a genome-scale metabolic model of an organism or community that the file does not name. It holds 49 reactions and 16 genes.

- H2O + ATP => Phosphate + H+ + ADP in the cytosol. ATP phosphohydrolase (protein-secreting) (EC 7.1.2.2, 3.6.3.14), encoded by NZ_AP017305_1_3991529_3993037 or NZ_AP017305_1_1589378_1587714 or NZ_AP017305_1_1979844_1978474 or NZ_AP017305_1_2158480_2157734 or NZ_AP017305_1_2527697_2529160 or NZ_AP017305_1_2606310_2605150 or NZ_AP017305_1_3289421_3287631 or NZ_AP017305_1_3666786_3666019 or NZ_AP017305_1_3685748_3687217 or NZ_AP017305_1_459055_457340 or NZ_AP017305_1_4857315_4855636 or NZ_AP017305_1_5140669_5141430 or NZ_AP017305_1_5243425_5241941 or NZ_AP017305_1_5541099_5539606.
- H2O + NAD => 2 H+ + AMP + Nicotinamide ribonucleotide in the cytosol. NAD+ phosphohydrolase (EC 3.6.1.23, 3.6.1.9, 3.6.1.19), no gene assigned.
- ATP + 2'-Deoxy-5-hydroxymethylcytidine-5'-diphosphate <=> ADP + 2'-Deoxy-5-hydroxymethylcytidine-5'-triphosphate in the cytosol. ATP:2'-deoxy-5-hydroxymethylcytidine-5'-diphosphate phosphotransferase (EC 2.7.4.6), encoded by NZ_AP017305_1_3959331_3959777.
- ATP + UDP <=> ADP + UTP in the cytosol. ATP:UDP phosphotransferase (EC 2.7.4.6), encoded by NZ_AP017305_1_3959331_3959777.
- H2O + UTP => Phosphate + H+ + UDP in the cytosol. UTP phosphohydrolase (EC 3.6.1.15), no gene assigned.
- H2O + UTP => PPi + 2 H+ + UMP in the cytosol. Uridine triphosphate pyrophosphohydrolase (EC 3.6.1.23, 3.6.1.9, 3.6.1.19), no gene assigned.
- H2O + FAD => 2 H+ + AMP + FMN in the cytosol. FAD nucleotidohydrolase (EC 3.6.1.23, 3.6.1.9, 3.6.1.19), no gene assigned.
- H2O + UDP-glucose => 2 H+ + UMP + Glucose-1-phosphate in the cytosol. UDP-glucose glucophosphohydrolase (EC 3.6.1.23, 3.6.1.9, 3.6.1.19), no gene assigned.
- ATP + GDP <=> ADP + GTP in the cytosol. ATP:GDP phosphotransferase (EC 2.7.4.6), encoded by NZ_AP017305_1_3959331_3959777.
- H2O + GTP => Phosphate + H+ + GDP in the cytosol. GTP phosphohydrolase (vesicle-releasing) (EC 3.6.1.15), no gene assigned.
- H2O + GTP => PPi + 2 H+ + GMP in the cytosol. GTP diphosphohydrolase (diphosphate-forming) (EC 3.6.1.23, 3.6.1.9, 3.6.1.19), no gene assigned.
- H2O + 3-phosphoadenylylsulfate => 2 H+ + Adenosine 3-5-bisphosphate + Sulfate in the cytosol. 3'-phosphoadenylyl-sulfate sulfohydrolase (EC 3.6.1.23, 3.6.1.9, 3.6.1.19), no gene assigned.
- H2O + TPP => Phosphate + 2 H+ + Thiamine phosphate in the cytosol. Thiamin diphosphate phosphohydrolase (EC 3.6.1.15), no gene assigned.
- H2O + XTP => PPi + 2 H+ + XMP in the cytosol. XTP pyrophosphohydrolase (EC 3.6.1.23, 3.6.1.9, 3.6.1.19), no gene assigned.
- H2O + Deamido-NAD => 2 H+ + AMP + Nicotinate ribonucleotide in the cytosol. Deamino-NAD+ nucleotidohydrolase (EC 3.6.1.23, 3.6.1.9, 3.6.1.19), no gene assigned.
- H2O + Dephospho-CoA => 2 H+ + AMP + Phosphopantetheine in the cytosol. Dephospho-CoA nucleotidohydrolase (EC 3.6.1.23, 3.6.1.9, 3.6.1.19), no gene assigned.
- H2O + Dinucleotide => 2 Mononucleotide in the cytosol. Dinucleotide nucleotidohydrolase (EC 3.6.1.23, 3.6.1.9, 3.6.1.19), no gene assigned.
- H2O + XTP => Phosphate + H+ + XDP in the cytosol. nucleoside-triphosphatase (XTP) (EC 3.6.1.15), no gene assigned.
- H2O + 6-Thioinosine-5'-triphosphate => PPi + H+ + 6-Thioinosine 5'-monophosphate in the cytosol. inosine triphosphate pyrophosphatase (EC 3.6.1.23, 3.6.1.9, 3.6.1.19), no gene assigned.
- ATP + NDP <=> ADP + NTP in the cytosol. ATP:nucleoside-diphosphate phosphotransferase (EC 2.7.4.6), encoded by NZ_AP017305_1_3959331_3959777.
- H2O + NTP => Phosphate + H+ + NDP in the cytosol. NTP phosphohydrolase (EC 3.6.1.15), no gene assigned.
- H2O + CTP => Phosphate + H+ + CDP in the cytosol. CTP phosphohydrolase (EC 3.6.1.15), no gene assigned.
- ATP + CDP <=> ADP + CTP in the cytosol. ATP:CDP phosphotransferase (EC 2.7.4.6), encoded by NZ_AP017305_1_3959331_3959777.
- CDP + trdrd => H2O + dCDP + trdox in the cytosol. 2'-Deoxycytidine diphosphate:oxidized-thioredoxin 2'-oxidoreductase (EC 1.17.4.1), no gene assigned.
- ATP + dCDP <=> ADP + dCTP in the cytosol. ATP:dCDP phosphotransferase (EC 2.7.4.6), encoded by NZ_AP017305_1_3959331_3959777.
- H2O + dCTP => Phosphate + H+ + dCDP in the cytosol. nucleoside triphosphate phosphohydrolase (EC 3.6.1.15), no gene assigned.
- H2O + trdox + 2'-Deoxyribonucleoside diphosphate <=> trdrd + Ribonucleoside diphosphate in the cytosol. 2'-Deoxyribonucleoside diphosphate:oxidized-thioredoxin 2'-oxidoreductase (EC 1.17.4.1), no gene assigned.
- ADP + trdrd => H2O + dADP + trdox in the cytosol. 2'-Deoxyadenosine 5'-diphosphate:oxidized-thioredoxin 2'-oxidoreductase (EC 1.17.4.1), no gene assigned.
- ATP + dADP <=> ADP + dATP in the cytosol. ATP:dADP phosphotransferase (EC 2.7.4.6), encoded by NZ_AP017305_1_3959331_3959777.
- H2O + dATP => Phosphate + H+ + dADP in the cytosol. nucleoside triphosphate phosphohydrolase (EC 3.6.1.15), no gene assigned.
- GDP + trdrd => H2O + dGDP + trdox in the cytosol. 2'-Deoxyguanosine 5'-diphosphate:oxidized-thioredoxin 2'-oxidoreductase (EC 1.17.4.1), no gene assigned.
- ATP + dGDP <=> ADP + dGTP in the cytosol. ATP:dGDP phosphotransferase (EC 2.7.4.6), encoded by NZ_AP017305_1_3959331_3959777.
- H2O + dGTP => PPi + 2 H+ + dGMP in the cytosol. 2'-Deoxyguanosine 5'-triphosphate diphosphohydrolase (EC 3.6.1.23, 3.6.1.9, 3.6.1.19), no gene assigned.
- H2O + dGTP => Phosphate + H+ + dGDP in the cytosol. nucleoside triphosphate phosphohydrolase (EC 3.6.1.15), no gene assigned.
- UDP + trdrd => H2O + dUDP + trdox in the cytosol. 2'-Deoxyuridine 5'-diphosphate:oxidized-thioredoxin 2'-oxidoreductase (EC 1.17.4.1), no gene assigned.
- H+ + ATP + dUMP <=> ADP + dUDP in the cytosol. ATP:dUMP phosphotransferase (EC 2.7.4.12, 2.7.4.13, 2.7.4.9), no gene assigned.
- ATP + dUDP <=> ADP + dUTP in the cytosol. ATP:dUDP phosphotransferase (EC 2.7.4.6), encoded by NZ_AP017305_1_3959331_3959777.
- H2O + dUTP => PPi + 2 H+ + dUMP in the cytosol. dUTP nucleotidohydrolase (EC 3.6.1.23, 3.6.1.9, 3.6.1.19), no gene assigned.
- 5-10-Methylenetetrahydrofolate + FADH2 + dUMP => H+ + FAD + Tetrahydrofolate + dTMP in the cytosol. 5,10-methylenetetrahydrofolate,NADPH:dUMP C-methyltransferase (EC 2.1.1.148), encoded by NZ_AP017305_1_2862750_2864327.
- H+ + ATP + dTMP <=> ADP + dTDP in the cytosol. ATP:dTMP phosphotransferase (EC 2.7.4.12, 2.7.4.13, 2.7.4.9), no gene assigned.
- ATP + dTDP <=> ADP + TTP in the cytosol. ATP:dTDP phosphotransferase (EC 2.7.4.6), encoded by NZ_AP017305_1_3959331_3959777.
- H2O + TTP => Phosphate + H+ + dTDP in the cytosol. NUCLEOSIDE-TRIPHOSPHATASE-RXN (EC 3.6.1.15), no gene assigned.
- H2O + dUTP => Phosphate + H+ + dUDP in the cytosol. dUTP nucleotidohydrolase (EC 3.6.1.15), no gene assigned.
- H2O + ITP => Phosphate + H+ + IDP in the cytosol. ITP phosphohydrolase (EC 3.6.1.15), no gene assigned.
- ATP + IDP <=> ADP + ITP in the cytosol. ATP:IDP phosphotransferase (EC 2.7.4.6), encoded by NZ_AP017305_1_3959331_3959777.
- H2O + ITP => PPi + 2 H+ + IMP in the cytosol. Inosine 5'-triphosphate pyrophosphohydrolase (EC 3.6.1.23, 3.6.1.9, 3.6.1.19), no gene assigned.
- ATP + dIDP <=> ADP + dITP in the cytosol. ATP:dIDP phosphotransferase (EC 2.7.4.6), encoded by NZ_AP017305_1_3959331_3959777.
- H2O + dITP => PPi + 2 H+ + dIMP in the cytosol. 2'-Deoxyinosine-5'-triphosphate pyrophosphohydrolase (EC 3.6.1.23, 3.6.1.9, 3.6.1.19), no gene assigned.
- H2O + dITP => Phosphate + H+ + dIDP in the cytosol. nucleoside-triphosphatase (dITP) (EC 3.6.1.15), no gene assigned.